Fatty Acid Metabolism in an organism or community that the file does not name
Subsystem of bin_48 (hariszaf/microbetag), a genome-scale metabolic model of an organism or community that the file does not name. It holds 124 reactions and 8 genes.
The model file names no subsystems; reactions are grouped by the subsystem or pathway that their identifiers have in BiGG, VMH, KEGG or MetaCyc, so a group may be only a fragment of its pathway.

1. 3R 3 Hydroxypentanoyl CoA reductase (3HPTNCOAR)
   3-Hydroxypentoyl-CoA + NADP+ => 3 Oxopentanoyl CoA + H+ + NADPH  (cytosol)
   Genes: bin_48_peg_1962

2. 3 Oxopentanoyl CoA thiolase (KAT33)
   3 Oxopentanoyl CoA + CoA => Acetyl-CoA + Propanoyl-CoA  (cytosol)

3. Acyl CoA dehydrogenase  acyl CoA dehydrogenase  oleicyl CoA   C181d9 (ACOAD26f)
   FAD + Octadecenoyl-CoA (n-C18:1CoA) <=> FADH2 + Trans cis octadeca 2 9 dienoyl CoA  (cytosol)
   Genes: bin_48_peg_2091

4. 3 hydroxyacyl CoA dehydratase  3 hydroxy  9Z  octadecenyl CoA (ECOAH29)
   S 3 hydroxy 9Z octadecenyl CoA <=> H2O + Trans cis octadeca 2 9 dienoyl CoA  (cytosol)
   Genes: bin_48_peg_1962

5. 3 hydroxyacyl CoA dehydratase  3 hydroxy  11Z  octadecenyl CoA (ECOAH25)
   3 hydroxy 11Z octadecenyl CoA <=> H2O + Trans cis octadeca 2 11 dienoyl CoA  (cytosol)
   Genes: bin_48_peg_1962

6. Acyl CoA dehydrogenase  vaccenyl CoA (ACOAD22f)
   FAD + Vaccenyl coenzyme A <=> FADH2 + Trans cis octadeca 2 11 dienoyl CoA  (cytosol)
   Genes: bin_48_peg_2091

7. 3 hydroxyacyl CoA dehydratase  3 hydroxy  9Z  hexadecenyl CoA (ECOAH26)
   S 3 hydroxy 9Z hexadecenyl CoA <=> H2O + (E)-hexadec-2-enoyl-CoA  (cytosol)
   Genes: bin_48_peg_1962

8. Acyl CoA dehydrogenase  cis hexadec 9 enoyl CoA (ACOAD23f)
   FAD + Hexadecenoyl-CoA (n-C16:1CoA) <=> FADH2 + (E)-hexadec-2-enoyl-CoA  (cytosol)
   Genes: bin_48_peg_2091

9. 3 hydroxyacyl CoA dehydratase  3 hydroxy  7Z  tetradecenyl CoA (ECOAH27)
   S 3 hydroxy 7Z tetradecenyl CoA <=> H2O + Trans cis tetradeca 2 7 dienoyl CoA  (cytosol)
   Genes: bin_48_peg_1962

10. Acyl CoA dehydrogenase  cis tetradec 7 enoyl CoA (ACOAD24f)
   FAD + Tetradecenoyl-CoA (n-C14:1CoA) <=> FADH2 + Trans cis tetradeca 2 7 dienoyl CoA  (cytosol)
   Genes: bin_48_peg_2091

11. 3 hydroxyacyl CoA dehydratase  3 hydroxy  5Z  dodedecenyl CoA (ECOAH28)
   S 3 hydroxy 5Z dodedecenyl CoA <=> Trans cis dodedeca 2 5 dienoyl CoA + H2O  (cytosol)
   Genes: bin_48_peg_1962

12. Acyl CoA dehydrogenase  cis dodedec 5 enoyl CoA  C121d5 (ACOAD25f)
   Cis dodedec 5 enoyl CoA + FAD + H+ <=> Trans cis dodedeca 2 5 dienoyl CoA + FADH2  (cytosol)
   Genes: bin_48_peg_2091

13. 3 hydroxyacyl CoA dehydratase  3 hydroxy  7Z  hexadecenyl CoA (ECOAH30)
   S 3 hydroxy 7Z hexadecenyl CoA <=> H2O + Trans cis hexadeca 2 7 dienoyl CoA  (cytosol)
   Genes: bin_48_peg_1962

14. Acyl CoA dehydrogenase  cis hexadec 7 enoyl CoA (ACOAD27f)
   FAD + Cis hexadec 7 enoyl CoA <=> FADH2 + Trans cis hexadeca 2 7 dienoyl CoA  (cytosol)
   Genes: bin_48_peg_2091

15. 3 hydroxyacyl CoA dehydratase  3 hydroxy  5Z  tetradecenyl CoA (ECOAH31)
   3-hydroxy-(5Z)-dodecenoyl-CoA <=> H2O + Trans cis tetradeca 2 5 dienoyl CoA  (cytosol)
   Genes: bin_48_peg_1962

16. Acyl CoA dehydrogenase  cis tetradec 5 enoyl CoA (ACOAD28f)
   FAD + Cis tetradec 5 enoyl CoATetradecenoyl CoA n C141d5CoA <=> FADH2 + Trans cis tetradeca 2 5 dienoyl CoA  (cytosol)
   Genes: bin_48_peg_2091

17. 3 hydroxyacyl CoA dehydratase  3 hydroxy  6Z  octadecenyl CoA (ECOAH32)
   S 3 hydroxy 6Z octadecenyl CoA <=> H2O + Trans cis octadeca 2 6 dienoyl CoA  (cytosol)
   Genes: bin_48_peg_1962

18. Acyl CoA dehydrogenase  petroselenyl CoA (ACOAD29f)
   FAD + Petroselenic coenzyme A + 2 H+ <=> FADH2 + Trans cis octadeca 2 6 dienoyl CoA  (cytosol)
   Genes: bin_48_peg_2091

19. 3 hydroxyacyl CoA dehydratase  3 hydroxy  4Z  hexadecenyl CoA (ECOAH33)
   S 3 hydroxy 4Z hexadecenyl CoA <=> H2O + Trans cis hexadeca 2 4 dienoyl CoA  (cytosol)
   Genes: bin_48_peg_1962

20. Acyl CoA dehydrogenase  cis hexadec 4 enoyl CoA (ACOAD30f)
   FAD + Cis hexadec 4 enoyl CoA + H+ <=> FADH2 + Trans cis hexadeca 2 4 dienoyl CoA  (cytosol)
   Genes: bin_48_peg_2091

21. 3 hydroxyacyl CoA dehydratase  3 hydroxy  9Z 12Z  octadec dienyl CoA (ECOAH34)
   S 3 hydroxy 9Z 12Z octadecedienyl CoA <=> H2O + Trans cis cis octadeca 2 9 12 trienoyl CoA  (cytosol)
   Genes: bin_48_peg_1962

22. Acyl CoA dehydrogenase  linoleic coenzyme A (ACOAD31f)
   FAD + Linoleic coenzyme A <=> FADH2 + Trans cis cis octadeca 2 9 12 trienoyl CoA + 2 H+  (cytosol)
   Genes: bin_48_peg_2091

23. 3 hydroxyacyl CoA dehydratase  3 hydroxy  7Z 10Z  hexadec dienyl CoA (ECOAH35)
   3-hydroxy-(7Z,10Z)-hexadecadienoyl-CoA <=> H2O + Trans cis cis hexadeca 2 7 10 trienoyl CoA  (cytosol)
   Genes: bin_48_peg_1962

24. Acyl CoA dehydrogenase  cis cis hexadec 7 10 dienoyl CoA (ACOAD32f)
   FAD + Cis cis hexadec 7 10 dienoyl CoA <=> FADH2 + Trans cis cis hexadeca 2 7 10 trienoyl CoA  (cytosol)
   Genes: bin_48_peg_2091

25. 3 hydroxyacyl CoA dehydratase  3 hydroxy  5Z 8Z  tetradec dienyl CoA (ECOAH36)
   S 3 hydroxy 5Z 8Z tetradecedienyl CoA <=> H2O + Trans cis cis tetradec 2 5 8 trienoyl CoA  (cytosol)
   Genes: bin_48_peg_1962

26. Acyl CoA dehydrogenase  cis cis tetradec 5 8 dienoyl CoA (ACOAD33f)
   FAD + Cis cis tetradec 5 8 dienoyl CoA <=> FADH2 + Trans cis cis tetradec 2 5 8 trienoyl CoA  (cytosol)
   Genes: bin_48_peg_2091

27. 3 hydroxyacyl CoA dehydratase  3 hydroxy  6Z  dodedecenyl CoA (ECOAH37)
   S 3 hydroxy 6Z dodedecenyl CoA <=> Trans cis dodedec 2 6 dienoyl CoA + H2O  (cytosol)
   Genes: bin_48_peg_1962

28. 3 hydroxyacyl CoA dehydratase  3 hydroxy  4Z  decenyl CoA (ECOAH38)
   3 Hydroxy 4Z decenoyl CoA <=> 2 trans 4 cis decadienoyl CoA + H2O  (cytosol)
   Genes: bin_48_peg_1962

29. 2 4 dienoyl CoA reductase (24DECOAR)
   2 trans 4 cis decadienoyl CoA + H+ + NADPH => Trans-Dec-2-enoyl-CoA + NADP+  (cytosol)
   Genes: bin_48_peg_98

30. Acyl CoA dehydrogenase  4 cis decenoyl CoA (ACOAD34f)
   4 cis decenoyl CoA + FAD + 2 H+ <=> 2 trans 4 cis decadienoyl CoA + FADH2  (cytosol)
   Genes: bin_48_peg_2091

31. Fatty acid  CoA ligase  tetradecenoate (FACOAL141), EC 6.2.1.3
   ATP + CoA + Tetradecenoate (n-C14:1) => AMP + Diphosphate + Tetradecenoyl-CoA (n-C14:1CoA)  (cytosol)
   Genes: bin_48_peg_200

32. Fatty acid CoA ligase  octadecenoate transport via vectoral Co A coupling (FACOAL181d11tpp)
   ATP [cytosol] + CoA [cytosol] + H+ [periplasm] + Vaccenic acid [periplasm] => AMP [cytosol] + H+ [cytosol] + Diphosphate [cytosol] + Vaccenyl coenzyme A [cytosol]
   Genes: bin_48_peg_200

33. Palmitoyl Coenzyme A Hydrolase (HMR_0260)
   H2O + Vaccenyl coenzyme A => CoA + H+ + Vaccenic acid  (cytosol)
   Genes: bin_48_peg_1291

34. Fatty acid CoA ligase  petroselenic acid transport via vectoral Co A coupling (FACOAL181d6t2pp)
   ATP [cytosol] + CoA [cytosol] + H+ [periplasm] + Petroselaidic acid [periplasm] => AMP [cytosol] + H+ [cytosol] + Diphosphate [cytosol] + Petroselenic coenzyme A [cytosol]
   Genes: bin_48_peg_200

35. Fatty acid CoA ligase  linoleic acid transport via vectoral Co A coupling (FACOAL182t2pp)
   ATP [cytosol] + CoA [cytosol] + H+ [periplasm] + Linoleic acid (all cis C18:2) n-6 [periplasm] => AMP [cytosol] + H+ [cytosol] + Linoleic coenzyme A [cytosol] + Diphosphate [cytosol]
   Genes: bin_48_peg_200

36. Linoleoyl-CoA hydrolase (18:2(9Z,12Z)) (FACOAE1829Z12Z), EC 3.1.2.2
   H2O + Linoleic coenzyme A => CoA + H+ + Linoleic acid (all cis C18:2) n-6  (cytosol)
   Genes: bin_48_peg_1291

37. Fatty acid  CoA ligase  hexanoate (FACOAL60i)
   ATP + CoA + Hexanoate (n-C6:0) => AMP + Hexanoyl-CoA (n-C6:0CoA) + Diphosphate  (cytosol)
   Genes: bin_48_peg_200

38. Fatty acid  CoA ligase  heptanoate transport via vectoral Co A coupling (FACOAL70t2pp)
   ATP [cytosol] + CoA [cytosol] + H+ [periplasm] + Heptanoate [periplasm] => AMP [cytosol] + H+ [cytosol] + Heptanoyl-COA [cytosol] + Diphosphate [cytosol]
   Genes: bin_48_peg_200

39. Acyl CoA dehydrogenase  heptanoyl CoA (ACOAD10f)
   FAD + Heptanoyl-COA + 2 H+ <=> FADH2 + Hep 2 enoyl CoA  (cytosol)
   Genes: bin_48_peg_2091

40. 3 hydroxyacyl CoA dehydratase  3 hydroxyheptanoyl CoA (ECOAH14)
   H2O + Hep 2 enoyl CoA <=> 3 Hydroxyheptanoyl CoA  (cytosol)
   Genes: bin_48_peg_1962

41. 3 hydroxyacyl CoA dehydrogenase   3 oxoheptaryl CoA (HACD10i)
   3 Hydroxyheptanoyl CoA + NAD+ => 3 oxoheptanoyl CoA + H+ + NADH  (cytosol)
   Genes: bin_48_peg_1391 or bin_48_peg_1962

42. Acetyl CoA C acyltransferase  3 oxoheptaryl CoA (KAT10)
   3 oxoheptanoyl CoA + CoA => Acetyl-CoA + Pentanoyl-CoA  (cytosol)
   Genes: bin_48_peg_1408

43. Fatty acid CoA thioesterase  pentanoate (FACOAE50)
   H2O + Pentanoyl-CoA => CoA + H+ + Pentanoate  (cytosol)
   Genes: bin_48_peg_1291

44. Fatty acid  CoA ligase  pentanoate (FACOAL50i)
   ATP + CoA + Pentanoate => AMP + Diphosphate + Pentanoyl-CoA  (cytosol)
   Genes: bin_48_peg_200

45. Fatty acid CoA thioesterase  heptanoate (FACOAE70)
   H2O + Heptanoyl-COA => CoA + H+ + Heptanoate  (cytosol)
   Genes: bin_48_peg_1291

46. Acyl-CoA synthetase (7:0) (FACOAL_70_c)
   ATP + CoA + Heptanoate => AMP + Heptanoyl-COA + Diphosphate  (cytosol)
   Genes: bin_48_peg_200

47. Fatty acid  CoA ligase  nonanoic acid transport via vectoral Co A coupling (FACOAL90t2pp)
   ATP [cytosol] + CoA [cytosol] + H+ [periplasm] + Nonanoate [periplasm] => AMP [cytosol] + H+ [cytosol] + Nonanoyl CoA [cytosol] + Diphosphate [cytosol]
   Genes: bin_48_peg_200

48. Acyl CoA dehydrogenase  nonanoyl CoA (ACOAD11f)
   FAD + Nonanoyl CoA <=> FADH2 + Nona 2 enoyl CoA + 2 H+  (cytosol)
   Genes: bin_48_peg_2091

49. 3 hydroxyacyl CoA dehydratase  3 hydroxynonanoyl CoA (ECOAH15)
   H2O + Nona 2 enoyl CoA <=> 3 Hydroxynonanoyl CoA  (cytosol)
   Genes: bin_48_peg_1962

50. 3 hydroxyacyl CoA dehydrogenase  3 oxononaryl CoA (HACD11i)
   3 Hydroxynonanoyl CoA + NAD+ => 3 Oxononanoyl CoA + H+ + NADH  (cytosol)
   Genes: bin_48_peg_1391 or bin_48_peg_1962

51. Acetyl CoA C acyltransferase  3 oxononaryl CoA (KAT11)
   3 Oxononanoyl CoA + CoA => Acetyl-CoA + Heptanoyl-COA  (cytosol)
   Genes: bin_48_peg_1408

52. Fatty acid CoA thioesterase  nonanoate (FACOAE90)
   H2O + Nonanoyl CoA => CoA + H+ + Nonanoate  (cytosol)
   Genes: bin_48_peg_1291

53. Fatty acid  CoA ligase  nonanoic acid (FACOAL90i)
   ATP + CoA + Nonanoate => AMP + Nonanoyl CoA + Diphosphate  (cytosol)
   Genes: bin_48_peg_200

54. Fatty acid  CoA ligase  Phenyl decanoate transport via vectoral Co A coupling (FACOALP100t2pp)
   ATP [cytosol] + CoA [cytosol] + H+ [periplasm] + 10 Phenyldecanoic acid [periplasm] => AMP [cytosol] + H+ [cytosol] + Phenyl Decanoyl CoA Phe C100CoA [cytosol] + Diphosphate [cytosol]
   Genes: bin_48_peg_200

55. Acyl CoA dehydrogenase  Phenyldecanoyl CoA (ACOAD12f)
   FAD + Phenyl Decanoyl CoA Phe C100CoA + 2 H+ <=> FADH2 + Phenyl deca 2 enoyl CoA  (cytosol)
   Genes: bin_48_peg_2091 or bin_48_peg_677

56. 3 hydroxyacyl CoA dehydratase  3 hydroxyphenyldecanoyl CoA (ECOAH16)
   H2O + Phenyl deca 2 enoyl CoA <=> 3 Hydroxyphenyldecanoyl CoA  (cytosol)
   Genes: bin_48_peg_1962

57. 3 hydroxyacyl CoA dehydrogenase  3 oxophenydecanoyl CoA (HACD12i)
   3 Hydroxyphenyldecanoyl CoA + NAD+ => 3 Oxophenyldecanoyl CoA + H+ + NADH  (cytosol)
   Genes: bin_48_peg_1962

58. Fatty acid  CoA ligase  Phenyl pentanoate transport via vectoral Co A coupling (FACOALP50t2pp)
   ATP [cytosol] + CoA [cytosol] + H+ [periplasm] + 5 phenylvaleric acid [periplasm] => AMP [cytosol] + H+ [cytosol] + Diphosphate [cytosol] + Phenyl Pentanoyl CoA Phe C50CoA [cytosol]
   Genes: bin_48_peg_200

59. Acyl CoA dehydrogenase  Phenylpentanoyl CoA (ACOAD17f)
   FAD + Phenyl Pentanoyl CoA Phe C50CoA + 2 H+ <=> FADH2 + Phenyl pent 2 enoyl CoA  (cytosol)
   Genes: bin_48_peg_2091 or bin_48_peg_677

60. 3 hydroxyacyl CoA dehydratase  3 hydroxyphenylpentanoyl CoA (ECOAH21)
   H2O + Phenyl pent 2 enoyl CoA <=> 3 Hydroxyphenylpentanoyl CoA  (cytosol)
   Genes: bin_48_peg_1962

61. 3 hydroxyacyl CoA dehydrogenase  3 oxophenypentanoyl CoA (HACD17i)
   3 Hydroxyphenylpentanoyl CoA + NAD+ => 3 Oxophenylpentanoyl CoA + H+ + NADH  (cytosol)
   Genes: bin_48_peg_1962

62. Acetyl CoA C acyltransferase  3 oxophenylpentaoyl CoA (KAT17)
   3 Oxophenylpentanoyl CoA + CoA => Acetyl-CoA + 3 Phenyl propionyl CoA Phe C30 CoA  (cytosol)

63. Acyl CoA dehydrogenase  Phenylpropionyl CoA (ACOAD19f)
   FAD + 3 Phenyl propionyl CoA Phe C30 CoA + 2 H+ <=> Cinnamoyl CoA + FADH2  (cytosol)
   Genes: bin_48_peg_2091 or bin_48_peg_677

64. Cinnamoyl CoA Hydrolase (CINNMCOAH)
   Cinnamoyl CoA + H2O => Trans-Cinnamate + CoA + H+  (cytosol)

65. Fatty acid  CoA ligase  Phenyl hexanoate transport via vectoral Co A coupling (FACOALP60t2pp)
   ATP [cytosol] + CoA [cytosol] + H+ [periplasm] + 6 Phenylhexanoic acid [periplasm] => AMP [cytosol] + H+ [cytosol] + Phenyl Hexanoyl CoA Phe C160CoA [cytosol] + Diphosphate [cytosol]
   Genes: bin_48_peg_200

66. Acyl CoA dehydrogenase  Phenylhexanoyl CoA (ACOAD16f)
   FAD + Phenyl Hexanoyl CoA Phe C160CoA + 2 H+ <=> FADH2 + Phenyl hexa 2 enoyl CoA  (cytosol)
   Genes: bin_48_peg_2091 or bin_48_peg_677

67. 3 hydroxyacyl CoA dehydratase  3 hydroxyphenylhexanoyl CoA (ECOAH20)
   H2O + Phenyl hexa 2 enoyl CoA <=> 3 Hydroxyphenylhexanoyl CoA  (cytosol)
   Genes: bin_48_peg_1962

68. 3 hydroxyacyl CoA dehydrogenase  3 oxophenyhexanoyl CoA (HACD16i)
   3 Hydroxyphenylhexanoyl CoA + NAD+ => 3 Oxophenylhexanoyl CoA + H+ + NADH  (cytosol)
   Genes: bin_48_peg_1962

69. Acetyl CoA C acyltransferase  3 oxophenylhexanoyl CoA (KAT16)
   3 Oxophenylhexanoyl CoA + CoA => Acetyl-CoA + 4 Phenyl butyryl CoA Phe C4CoA  (cytosol)

70. Acyl CoA dehydrogenase  Phenylbutyryl CoA (ACOAD18f)
   FAD + 4 Phenyl butyryl CoA Phe C4CoA + 2 H+ <=> FADH2 + 4 Phenyl but 2 enoyl CoA  (cytosol)
   Genes: bin_48_peg_2091 or bin_48_peg_677

71. 3 hydroxyacyl CoA dehydratase  3 hydroxyphenylbutyryl CoA (ECOAH22)
   H2O + 4 Phenyl but 2 enoyl CoA <=> 3 Hydroxyphenylbutanoyl CoA  (cytosol)
   Genes: bin_48_peg_1962

72. 3 hydroxyacyl CoA dehydrogenase  3 oxophenybutyryl CoA (HACD18i)
   3 Hydroxyphenylbutanoyl CoA + NAD+ => 3 Oxophenylbutanoyl CoA + H+ + NADH  (cytosol)
   Genes: bin_48_peg_1962

73. Fatty acid  CoA ligase  Phenyl heptanoate transport via vectoral Co A coupling (FACOALP70t2pp)
   ATP [cytosol] + CoA [cytosol] + H+ [periplasm] + 7 Phenylheptanoic acid [periplasm] => AMP [cytosol] + H+ [cytosol] + Phenyl Heptanoyl CoA Phe C70CoA [cytosol] + Diphosphate [cytosol]
   Genes: bin_48_peg_200

74. Acyl CoA dehydrogenase  Phenylheptanoyl CoA (ACOAD15f)
   FAD + Phenyl Heptanoyl CoA Phe C70CoA + 2 H+ <=> FADH2 + Phenyl hepta 2 enoyl CoA  (cytosol)
   Genes: bin_48_peg_2091 or bin_48_peg_677

75. 3 hydroxyacyl CoA dehydratase  3 hydroxyphenylheptanoyl CoA (ECOAH19)
   H2O + Phenyl hepta 2 enoyl CoA <=> 3 Hydroxyphenylheptanoyl CoA  (cytosol)
   Genes: bin_48_peg_1962

76. 3 hydroxyacyl CoA dehydrogenase  3 oxophenyheptanoyl CoA (HACD15i)
   3 Hydroxyphenylheptanoyl CoA + NAD+ => 3 Oxophenylheptanoyl CoA + H+ + NADH  (cytosol)
   Genes: bin_48_peg_1962

77. Fatty acid  CoA ligase  Phenyl octanoate transport via vectoral Co A coupling (FACOALP80t2pp)
   ATP [cytosol] + CoA [cytosol] + H+ [periplasm] + 8 Phenyloctanoic acid [periplasm] => AMP [cytosol] + H+ [cytosol] + Phenyl Octanoyl CoA Phe C80CoA [cytosol] + Diphosphate [cytosol]
   Genes: bin_48_peg_200

78. Acyl CoA dehydrogenase  Phenyloctanoyl CoA (ACOAD14f)
   FAD + Phenyl Octanoyl CoA Phe C80CoA + 2 H+ <=> FADH2 + Phenyl octa 2 enoyl CoA  (cytosol)
   Genes: bin_48_peg_2091 or bin_48_peg_677

79. 3 hydroxyacyl CoA dehydratase  3 hydroxyphenyloctanoyl CoA (ECOAH18)
   H2O + Phenyl octa 2 enoyl CoA <=> 3 Hydroxyphenyloctanoyl CoA  (cytosol)
   Genes: bin_48_peg_1962

80. 3 hydroxyacyl CoA dehydrogenase  3 oxophenyoctanoyl CoA (HACD14i)
   3 Hydroxyphenyloctanoyl CoA + NAD+ => 3 Oxophenyloctanoyl CoA + H+ + NADH  (cytosol)
   Genes: bin_48_peg_1962

81. Fatty acid  CoA ligase  Phenyl nonanoate transport via vectoral Co A coupling (FACOALP90t2pp)
   ATP [cytosol] + CoA [cytosol] + H+ [periplasm] + 9 Phenylnonanoic acid [periplasm] => AMP [cytosol] + H+ [cytosol] + Phenyl nonanoyl CoA Phe C90CoA [cytosol] + Diphosphate [cytosol]
   Genes: bin_48_peg_200

82. Acyl CoA dehydrogenase  Phenylnonanoyl CoA (ACOAD13f)
   FAD + Phenyl nonanoyl CoA Phe C90CoA + 2 H+ <=> FADH2 + Phenyl nona 2 enoyl CoA  (cytosol)
   Genes: bin_48_peg_2091 or bin_48_peg_677

83. 3 hydroxyacyl CoA dehydratase  3 hydroxyphenylnonanoyl CoA (ECOAH17)
   H2O + Phenyl nona 2 enoyl CoA <=> 3 Hydroxyphenylnonanoyl CoA  (cytosol)
   Genes: bin_48_peg_1962

84. 3 hydroxyacyl CoA dehydrogenase  3 oxophenynonanoyl CoA (HACD13i)
   3 Hydroxyphenylnonanoyl CoA + NAD+ => 3 Oxophenylnonanoyl CoA + H+ + NADH  (cytosol)
   Genes: bin_48_peg_1962

85. Fatty acid  CoA ligase  6 acetylthiohexanoate transport via vectoral Co A coupling (FACOALT60t2pp)
   6 acetylthiohexanoic acid [periplasm] + ATP [cytosol] + CoA [cytosol] + H+ [periplasm] => 6 Acetylthiohexanoyl CoA [cytosol] + AMP [cytosol] + H+ [cytosol] + Diphosphate [cytosol]
   Genes: bin_48_peg_200

86. Acyl CoA dehydrogenase  6 acetylthiohexanoyl CoA (ACOAD20f)
   6 Acetylthiohexanoyl CoA + FAD + 2 H+ <=> 6 acetylthiohex 2 enoyl CoA + FADH2  (cytosol)
   Genes: bin_48_peg_2091

87. 3 hydroxyacyl CoA dehydratase  3 hydroxy 6 acetylthiohexanoyl CoA (ECOAH23)
   6 acetylthiohex 2 enoyl CoA + H2O <=> 3 Hydroxy 6 acetylthiohexanoyl CoA  (cytosol)
   Genes: bin_48_peg_1962

88. 3 hydroxyacyl CoA dehydrogenase  3 oxo 6acetylthiohexanoyl CoA (HACD19i)
   3 Hydroxy 6 acetylthiohexanoyl CoA + NAD+ => 3 Oxo 6 acetylthiohexanoyl CoA + H+ + NADH  (cytosol)
   Genes: bin_48_peg_1391 or bin_48_peg_1962

89. Acetyl CoA C acyltransferase  3 oxo 6 acetylthiohexanoyl CoA (KAT19)
   3 Oxo 6 acetylthiohexanoyl CoA + CoA => 4 Acetylthiobutanoyl CoA + Acetyl-CoA  (cytosol)
   Genes: bin_48_peg_1408

90. Acyl CoA dehydrogenase  4 acetylthiobutanoyl CoA (ACOAD21f)
   4 Acetylthiobutanoyl CoA + FAD + 2 H+ <=> 4 acetylthiobut 2 enoyl CoA + FADH2  (cytosol)
   Genes: bin_48_peg_2091

91. 3 hydroxyacyl CoA dehydratase  3 hydroxy 4 acetylthiobutanoyl CoA (ECOAH24)
   4 acetylthiobut 2 enoyl CoA + H2O <=> 3 Hydroxy 4 acetylthiobutanyl CoA  (cytosol)
   Genes: bin_48_peg_1962

92. Fatty acid synthase  n C120 (FAS120), EC 2.3.1.85
   Decanoate (n-C10:0) + 3 H+ + Malonyl CoA + 2 NADPH => CO2 + CoA + Dodecanoate (n-C12:0) + H2O + 2 NADP+  (cytosol)

93. Long-Chain-Fatty-Acid Coenzyme A Ligase (HMR_0188)
   ATP + CoA + Dodecanoate (n-C12:0) => AMP + Dodecanoyl-CoA (n-C12:0CoA) + Diphosphate  (cytosol)
   Genes: bin_48_peg_200

94. 3 hydroxyacyl CoA dehydrogenase  3 oxo  11Z  octadecenyl CoA (HACD20i)
   3 hydroxy 11Z octadecenyl CoA + NAD+ => 3 oxo 11Z octadecenyl CoA + H+ + NADH  (cytosol)
   Genes: bin_48_peg_1391 or bin_48_peg_1962

95. Acetyl CoA C acyltransferase  cis hexadec 9 enoyl CoA (KAT20)
   3 oxo 11Z octadecenyl CoA + CoA => Acetyl-CoA + Hexadecenoyl-CoA (n-C16:1CoA)  (cytosol)
   Genes: bin_48_peg_1408

96. 3 hydroxyacyl CoA dehydrogenase  3 oxo  9Z  hexadecenyl CoA (HACD21i)
   S 3 hydroxy 9Z hexadecenyl CoA + NAD+ => 3 oxo 9Z hexadecenyl CoA + H+ + NADH  (cytosol)
   Genes: bin_48_peg_1391 or bin_48_peg_1962

97. Acetyl CoA C acyltransferase  cis tetradec 7 enoyl CoA (KAT21)
   3 oxo 9Z hexadecenyl CoA + CoA => Acetyl-CoA + Tetradecenoyl-CoA (n-C14:1CoA)  (cytosol)
   Genes: bin_48_peg_1408

98. 3 hydroxyacyl CoA dehydrogenase  3 oxo  7Z  tetradecenyl CoA (HACD22i)
   S 3 hydroxy 7Z tetradecenyl CoA + NAD+ => 3 oxo 7Z tetradecenyl CoA + H+ + NADH  (cytosol)
   Genes: bin_48_peg_1391 or bin_48_peg_1962

99. Acetyl CoA C acyltransferase  cis dodedec 5 enoyl CoA  C121d5 (KAT22)
   3 oxo 7Z tetradecenyl CoA + CoA => Acetyl-CoA + Cis dodedec 5 enoyl CoA  (cytosol)
   Genes: bin_48_peg_1408

100. 3 hydroxyacyl CoA dehydrogenase  3 oxo  5Z  dodedecenyl CoA (HACD23i)
   S 3 hydroxy 5Z dodedecenyl CoA + NAD+ => 3 oxo 5Z dodedecenyl CoA + H+ + NADH  (cytosol)
   Genes: bin_48_peg_1391 or bin_48_peg_1962

101. Acetyl CoA C acyltransferase  cis dec 3 enoyl CoA  C101d3 (KAT23)
   3 oxo 5Z dodedecenyl CoA + CoA => Acetyl-CoA + 1-decanoyl-CoA  (cytosol)
   Genes: bin_48_peg_1408

102. Decenyl coa cis trans isomerization  cis dec 3 enoyl CoA (23CTI1)
   1-decanoyl-CoA => Trans-Dec-2-enoyl-CoA + H+  (cytosol)
   Genes: bin_48_peg_1962

103. 3 hydroxyacyl CoA dehydrogenase  3 oxo  9Z  octadecenyl CoA (HACD24i)
   S 3 hydroxy 9Z octadecenyl CoA + NAD+ => 3 oxo 9Z octadecenyl CoA + H+ + NADH  (cytosol)
   Genes: bin_48_peg_1391 or bin_48_peg_1962

104. Acetyl CoA C acyltransferase  cis hexadec 7 enoyl CoA (KAT24)
   3 oxo 9Z octadecenyl CoA + CoA => Acetyl-CoA + Cis hexadec 7 enoyl CoA  (cytosol)
   Genes: bin_48_peg_1408

105. 3 hydroxyacyl CoA dehydrogenase  3 oxo  7Z  hexadecenyl CoA (HACD25i)
   S 3 hydroxy 7Z hexadecenyl CoA + NAD+ => 3 oxo 7Z hexadecenyl CoA + H+ + NADH  (cytosol)
   Genes: bin_48_peg_1391 or bin_48_peg_1962

106. Acetyl CoA C acyltransferase  cis tetradec 5 enoyl CoA (KAT25)
   3 oxo 7Z hexadecenyl CoA + CoA => Acetyl-CoA + Cis tetradec 5 enoyl CoATetradecenoyl CoA n C141d5CoA  (cytosol)
   Genes: bin_48_peg_1408

107. 3 hydroxyacyl CoA dehydrogenase  3 oxo  5Z  tetradecenyl CoA (HACD26i)
   3-hydroxy-(5Z)-dodecenoyl-CoA + NAD+ => 3 oxo 5Z tetradecenyl CoA + H+ + NADH  (cytosol)
   Genes: bin_48_peg_1391 or bin_48_peg_1962

108. Acetyl CoA C acyltransferase  cis dodedec 3 enoyl CoA  C121d3 (KAT26)
   3 oxo 5Z tetradecenyl CoA + CoA => Acetyl-CoA + Cis dodedec 3 enoyl CoAdodedecenoyl CoA n C121d3CoA  (cytosol)
   Genes: bin_48_peg_1408

109. Dodecenyl coa cis trans isomerization  cis dodec 3 enoyl CoA (23CTI2)
   Cis dodedec 3 enoyl CoAdodedecenoyl CoA n C121d3CoA => Trans-Dodec-2-enoyl-CoA  (cytosol)
   Genes: bin_48_peg_1962

110. 3 hydroxyacyl CoA dehydrogenase  3 oxo  6Z  octadecenyl CoA (HACD27i)
   S 3 hydroxy 6Z octadecenyl CoA + NAD+ => 3 oxo 6Z octadecenyl CoA + H+ + NADH  (cytosol)
   Genes: bin_48_peg_1391 or bin_48_peg_1962

111. Acetyl CoA C acyltransferase  cis hexadec 4 enoyl CoA (KAT27)
   3 oxo 6Z octadecenyl CoA + CoA => Acetyl-CoA + Cis hexadec 4 enoyl CoA  (cytosol)
   Genes: bin_48_peg_1408

112. 3 hydroxyacyl CoA dehydrogenase  3 oxo  4Z  hexadecenyl CoA (HACD28i)
   S 3 hydroxy 4Z hexadecenyl CoA + NAD+ => 3 oxo 4Z hexadecenyl CoA + H+ + NADH  (cytosol)
   Genes: bin_48_peg_1391 or bin_48_peg_1962

113. Acetyl CoA C acyltransferase  cis tetradec 2 enoyl CoA (KAT28)
   3 oxo 4Z hexadecenyl CoA + CoA => Acetyl-CoA + Cis tetradec 2 enoyl CoATetradecenoyl CoA n C141 2Z CoA  (cytosol)
   Genes: bin_48_peg_1408

114. Cis trans enoyl CoA isomerase  cis tetradec 2 enoyl CoA (CTI1)
   Cis tetradec 2 enoyl CoATetradecenoyl CoA n C141 2Z CoA <=> Trans-Tetradec-2-enoyl-CoA  (cytosol)

115. 3 hydroxyacyl CoA dehydrogenase  3 oxo  9Z 12Z  octadec dienyl CoA (HACD29i)
   S 3 hydroxy 9Z 12Z octadecedienyl CoA + NAD+ => 3 oxo 9Z 12Z octadec dienyl CoA + H+ + NADH  (cytosol)
   Genes: bin_48_peg_1391 or bin_48_peg_1962

116. Acetyl CoA C acyltransferase  cis cis hexadec 7 10 dienoyl CoA (KAT29)
   3 oxo 9Z 12Z octadec dienyl CoA + CoA => Acetyl-CoA + Cis cis hexadec 7 10 dienoyl CoA  (cytosol)
   Genes: bin_48_peg_1408

117. 3 hydroxyacyl CoA dehydrogenase  3 oxo  7Z 10Z  hexadec dienyl CoA (HACD30i)
   3-hydroxy-(7Z,10Z)-hexadecadienoyl-CoA + NAD+ => 3-oxo-(7Z,10Z)-hexadecadienoyl-CoA + H+ + NADH  (cytosol)
   Genes: bin_48_peg_1391 or bin_48_peg_1962

118. Acetyl CoA C acyltransferase  cis cis tetradec 5 8 dienoyl CoA (KAT30)
   3-oxo-(7Z,10Z)-hexadecadienoyl-CoA + CoA => Acetyl-CoA + Cis cis tetradec 5 8 dienoyl CoA  (cytosol)
   Genes: bin_48_peg_1408

119. 3 hydroxyacyl CoA dehydrogenase  3 oxo  5Z 8Z  tetradec dienyl CoA (HACD31i)
   S 3 hydroxy 5Z 8Z tetradecedienyl CoA + NAD+ => 3 oxo 5Z 8Z tetradec dienyl CoA + H+ + NADH  (cytosol)
   Genes: bin_48_peg_1391 or bin_48_peg_1962

120. Acetyl CoA C acyltransferase  cis cis dodedec 3 6 dienoyl CoA (KAT31)
   3 oxo 5Z 8Z tetradec dienyl CoA + CoA => Acetyl-CoA + Cis cis dodedec 3 6 dienoyl CoA  (cytosol)
   Genes: bin_48_peg_1408

121. Cis trans isomerization  cis trans isomerization  3Z 6Z dodec dienoyl CoA (23CTI3)
   Cis cis dodedec 3 6 dienoyl CoA => Trans cis dodedec 2 6 dienoyl CoA  (cytosol)
   Genes: bin_48_peg_1962

122. 3 hydroxyacyl CoA dehydrogenase  3 oxo  6Z  dodedecenyl CoA (HACD32i)
   S 3 hydroxy 6Z dodedecenyl CoA + NAD+ => 3 oxo 6Z dodedecenyl CoA + H+ + NADH  (cytosol)
   Genes: bin_48_peg_1391 or bin_48_peg_1962

123. Acetyl CoA C acyltransferase  4 cis decenoyl CoA (KAT32)
   3 oxo 6Z dodedecenyl CoA + CoA => Acetyl-CoA + 4 cis decenoyl CoA  (cytosol)
   Genes: bin_48_peg_1408

124. 3 hydroxyacyl CoA dehydrogenase  3 oxo  4Z  decenyl CoA (HACD33i)
   3 Hydroxy 4Z decenoyl CoA + NAD+ => 3 oxo 4Z decenoyl CoA + H+ + NADH  (cytosol)
   Genes: bin_48_peg_1391 or bin_48_peg_1962